# DNA replication - Rathayibacter toxicus 70137
KEGG pathway rtx03030
Organism: Rathayibacter toxicus 70137 (Prokaryotes > Bacteria > Actinomycetota > Rathayibacter)
Derived from the reference map by orthology, which does not show that the pathway is active here.
Class: Genetic Information Processing > Replication and repair

[Genes]
TI83_06580: DNA polymerase III subunit epsilon [K02342; EC 2.7.7.7]
TI83_05055: DNA polymerase III subunit alpha [K02337; EC 2.7.7.7]
TI83_09455: DNA polymerase III subunit gamma/tau [K02343; EC 2.7.7.7]
TI83_09330: DNA polymerase III subunit delta' [K02341; EC 2.7.7.7]
TI83_07345: DNA polymerase III subunit delta [K02340; EC 2.7.7.7]
TI83_00925: DNA polymerase III subunit beta [K02338; EC 2.7.7.7]
TI83_01025: helicase DnaB [K02314; EC 5.6.2.3]
TI83_05275: DNA primase [K02316; EC 2.7.7.101]
TI83_01010: single-stranded DNA-binding protein [K03111]
TI83_05955: hypothetical protein [K03111]
TI83_05640: hypothetical protein [K03470; EC 3.1.26.4]
TI83_06835: DNA polymerase I [K02335; EC 2.7.7.7]
TI83_05770: NAD-dependent DNA ligase LigA [K01972; EC 6.5.1.2]
